Arginine biosynthesis - Helicobacter pylori 35A
KEGG pathway hpo00220
Organism: Helicobacter pylori 35A (Prokaryotes > Bacteria > Campylobacterota > Helicobacter)
Projected from a reference pathway through KEGG orthologs, so not all of it need apply to this organism.
Class: Metabolism > Amino acid metabolism

Reactions
  Ammonia => L-Glutamine. ATP + L-Glutamate + Ammonia <=> ADP + Orthophosphate + L-Glutamine (R00253, EC 6.3.1.2). Catalysed by glutamine synthetase: glnA (HMPREF4655_21093).
  L-Glutamine => Carbamoyl phosphate. 2 ATP + L-Glutamine + HCO3- + H2O <=> 2 ADP + Orthophosphate + L-Glutamate + Carbamoyl phosphate (R00575, EC 6.3.5.5). Catalysed by carbamoyl-phosphate synthase large subunit: carB (HMPREF4655_21152); carbamoyl-phosphate synthase small subunit: carA (HMPREF4655_21428).
  L-Arginine => L-Ornithine + Urea. L-Arginine + H2O <=> L-Ornithine + Urea (R00551, EC 3.5.3.1). Catalysed by arginase: rocF (HMPREF4655_20134).
  L-Glutamate <=> Ammonia. L-Glutamate + NADP+ + H2O <=> 2-Oxoglutarate + Ammonia + NADPH + H+ (R00248, EC 1.4.1.4). Catalysed by glutamate dehydrogenase (NADP+): HMPREF4655_21265.
  L-Glutamine => Ammonia. L-Glutamine + H2O <=> L-Glutamate + Ammonia (R00256, EC 6.3.5.5). Catalysed by carbamoyl-phosphate synthase large subunit: carB; carbamoyl-phosphate synthase small subunit: carA.
  Urea => Ammonia + HCO3-. Urea + 2 H2O <=> HCO3- + 2 Ammonia (R13420, EC 3.5.1.5). Catalysed by urease subunit alpha: ureC (HMPREF4655_20299); urease subunit gamma/beta: ureB (HMPREF4655_20300).
  2-Oxoglutarate => L-Glutamate. L-Aspartate + 2-Oxoglutarate <=> Oxaloacetate + L-Glutamate (R00355, EC 2.6.1.1). Catalysed by aspartate aminotransferase: HMPREF4655_20926.
